A KEGG organism pathway
Organism: Mycobacterium tuberculosis RGTB327 (Prokaryotes > Bacteria > Actinomycetota > Mycobacterium)
Genes are placed on KEGG's reference pathway by orthology. The organism may not use every step.

Reaction sequence 1 (genes listed for only part of it):
1) L-Glutamate => 4-Aminobutanoate. Reaction R00261. No gene is listed for this step.
2) 4-Aminobutanoate <=> Succinate semialdehyde. 4-Aminobutanoate + 2-Oxoglutarate <=> Succinate semialdehyde + L-Glutamate (R01648, EC 2.6.1.19). Catalysed by 4-aminobutyrate aminotransferase / (S)-3-amino-2-methylpropionate transaminase / 5-aminovalerate transaminase: MRGA327_15945.
3) Succinate semialdehyde => Succinate. Succinate semialdehyde + NAD+ + H2O <=> Succinate + NADH + H+ (R00713, EC 1.2.1.16). Catalysed by succinate-semialdehyde dehydrogenase / glutarate-semialdehyde dehydrogenase: gabD1 (MRGA327_01485), gabD2 (MRGA327_10735). Alternatively: Succinate semialdehyde + NADP+ + H2O <=> Succinate + NADPH + H+ (R00714, EC 1.2.1.16, 1.2.1.79). Catalysed by succinate-semialdehyde dehydrogenase / glutarate-semialdehyde dehydrogenase: gabD1, gabD2.

Further reactions:
* Acetyl-CoA <=> Acetoacetyl-CoA. 2 Acetyl-CoA <=> CoA + Acetoacetyl-CoA (R00238, EC 2.3.1.9). Catalysed by acetyl-CoA C-acetyltransferase: MRGA327_01560, MRGA327_05390, MRGA327_06710, MRGA327_08285.
* Acetoacetate <=> Acetoacetyl-CoA. Succinyl-CoA + Acetoacetate <=> Succinate + Acetoacetyl-CoA (R00410, EC 2.8.3.5). Catalysed by 3-oxoacid CoA-transferase subunit A: MRGA327_15440; 3-oxoacid CoA-transferase subunit B: MRGA327_15435.
* Succinate <=> Fumarate. Quinone + Succinate <=> Hydroquinone + Fumarate (R02164, EC 1.3.5.1). Catalysed by succinate dehydrogenase flavoprotein subunit: sdhA (MRGA327_01585); succinate dehydrogenase iron-sulfur subunit: MRGA327_01580, sdhB (MRGA327_20460); succinate dehydrogenase membrane anchor subunit: MRGA327_20435; succinate dehydrogenase iron-sulfur subunit: MRGA327_09750; succinate dehydrogenase subunit C: MRGA327_09755; succinate dehydrogenase subunit D: MRGA327_09760.
* Pyruvate => (S)-2-Acetolactate. (S)-2-Acetolactate + CO2 <=> 2 Pyruvate (R00226, EC 2.2.1.6). Catalysed by acetolactate synthase I/II/III large subunit: MRGA327_18465; acetolactate synthase I/III small subunit: ilvH (MRGA327_18460).
* Pyruvate => Acetyl-CoA. 2 Reduced ferredoxin + Acetyl-CoA + CO2 + 2 H+ <=> 2 Oxidized ferredoxin + Pyruvate + CoA (R01196, EC 1.2.7.11). Catalysed by 2-oxoglutarate/2-oxoacid ferredoxin oxidoreductase subunit alpha: MRGA327_15140; 2-oxoglutarate/2-oxoacid ferredoxin oxidoreductase subunit beta: MRGA327_15135.
* Butanal => Butanoyl-CoA. Butanal + CoA + NAD+ <=> Butanoyl-CoA + NADH + H+ (R01172, EC 1.2.1.10). Catalysed by acetaldehyde dehydrogenase: MRGA327_21840.
* Crotonoyl-CoA <=> (S)-3-Hydroxybutanoyl-CoA. (S)-3-Hydroxybutanoyl-CoA <=> Crotonoyl-CoA + H2O (R03026, EC 4.2.1.17). Catalysed by enoyl-CoA hydratase: MRGA327_06690, MRGA327_09220, MRGA327_15330, MRGA327_18670; 3-hydroxyacyl-CoA dehydrogenase / enoyl-CoA hydratase / 3-hydroxybutyryl-CoA epimerase: MRGA327_05395.
* (S)-3-Hydroxybutanoyl-CoA <=> Acetoacetyl-CoA. (S)-3-Hydroxybutanoyl-CoA + NAD+ <=> Acetoacetyl-CoA + NADH + H+ (R01975, EC 1.1.1.35). Catalysed by 3-hydroxyacyl-CoA dehydrogenase / enoyl-CoA hydratase / 3-hydroxybutyryl-CoA epimerase: MRGA327_05395.
* (S)-3-Hydroxybutanoyl-CoA <=> Acetoacetyl-CoA. (S)-3-Hydroxybutanoyl-CoA + NADP+ <=> Acetoacetyl-CoA + NADPH + H+ (R01976, EC 1.1.1.157). Catalysed by 3-hydroxybutyryl-CoA dehydrogenase: MRGA327_02955, MRGA327_10635.
* (S)-3-Hydroxybutanoyl-CoA <=> (R)-3-Hydroxybutanoyl-CoA (R03276, EC 5.1.2.3). Catalysed by 3-hydroxyacyl-CoA dehydrogenase / enoyl-CoA hydratase / 3-hydroxybutyryl-CoA epimerase: MRGA327_05395.

Name of this pathway: Butanoate metabolism - Mycobacterium tuberculosis RGTB327
KEGG pathway mtg00650
Class: Metabolism > Carbohydrate metabolism
